Pathway: Aminoacyl-tRNA biosynthesis - Mycoplasma suis KI3806
KEGG pathway msk00970
Organism: Mycoplasma suis KI3806 (Prokaryotes > Bacteria > Mycoplasmatota > Mycoplasma)
The steps and any description are KEGG's general ones. This genome's genes are matched to them by orthology.
Only part of this genome's gene assignments is listed here.
Class: Genetic Information Processing > Translation

Reactions
* L-Tyrosine => L-Tyrosyl-tRNA(Tyr). ATP + L-Tyrosine + tRNA(Tyr) <=> AMP + Diphosphate + L-Tyrosyl-tRNA(Tyr) (R02918, EC 6.1.1.1). Catalysed by tyrosyl-tRNA synthetase: tyrS (MSUIS_00170).
* L-Alanine => L-Alanyl-tRNA. ATP + L-Alanine + tRNA(Ala) <=> AMP + Diphosphate + L-Alanyl-tRNA (R03038, EC 6.1.1.7). Catalysed by alanyl-tRNA synthetase: alaS (MSUIS_02530).
* L-Arginine => L-Arginyl-tRNA(Arg). ATP + L-Arginine + tRNA(Arg) <=> AMP + Diphosphate + L-Arginyl-tRNA(Arg) (R03646, EC 6.1.1.19). Catalysed by arginyl-tRNA synthetase: argS (MSUIS_04730).
* L-Asparagine => L-Asparaginyl-tRNA(Asn). ATP + L-Asparagine + tRNA(Asn) <=> AMP + Diphosphate + L-Asparaginyl-tRNA(Asn) (R03648, EC 6.1.1.22). Catalysed by asparaginyl-tRNA synthetase: asnS (MSUIS_02570).
* L-Asparaginyl-tRNA(Asn) => L-Aspartyl-tRNA(Asn). L-Asparaginyl-tRNA(Asn) + L-Glutamate + Orthophosphate + ADP <=> L-Aspartyl-tRNA(Asn) + L-Glutamine + ATP + H2O (R04212, EC 6.3.5.6). Catalysed by aspartyl-tRNA(Asn)/glutamyl-tRNA(Gln) amidotransferase subunit A: gatA (MSUIS_04260); aspartyl-tRNA(Asn)/glutamyl-tRNA(Gln) amidotransferase subunit B: gatB (MSUIS_04250).
* L-Cysteine => L-Cysteinyl-tRNA(Cys). ATP + L-Cysteine + tRNA(Cys) <=> AMP + Diphosphate + L-Cysteinyl-tRNA(Cys) (R03650, EC 6.1.1.16). Catalysed by cysteinyl-tRNA synthetase: cysS (MSUIS_02470).
* L-Glutamate => L-Glutamyl-tRNA(Gln). ATP + L-Glutamate + tRNA(Gln) <=> AMP + Diphosphate + L-Glutamyl-tRNA(Gln) (R03651, EC 6.1.1.24). Catalysed by nondiscriminating glutamyl-tRNA synthetase: gltX (MSUIS_03310).
* Glutaminyl-tRNA => L-Glutamyl-tRNA(Gln). Glutaminyl-tRNA + L-Glutamate + Orthophosphate + ADP <=> L-Glutamyl-tRNA(Gln) + L-Glutamine + ATP + H2O (R03905, EC 6.3.5.7). Catalysed by aspartyl-tRNA(Asn)/glutamyl-tRNA(Gln) amidotransferase subunit A: gatA; aspartyl-tRNA(Asn)/glutamyl-tRNA(Gln) amidotransferase subunit B: gatB.
* Glycine => Glycyl-tRNA(Gly). ATP + Glycine + tRNA(Gly) <=> AMP + Diphosphate + Glycyl-tRNA(Gly) (R03654, EC 6.1.1.14). Catalysed by glycyl-tRNA synthetase: glyS (MSUIS_07340).
* L-Histidine => L-Histidyl-tRNA(His). ATP + L-Histidine + tRNA(His) <=> AMP + Diphosphate + L-Histidyl-tRNA(His) (R03655, EC 6.1.1.21). Catalysed by histidyl-tRNA synthetase: hisS (MSUIS_03100).
* L-Isoleucine => L-Isoleucyl-tRNA(Ile). ATP + L-Isoleucine + tRNA(Ile) <=> AMP + Diphosphate + L-Isoleucyl-tRNA(Ile) (R03656, EC 6.1.1.5). Catalysed by isoleucyl-tRNA synthetase: ileS (MSUIS_03160).
* L-Leucine => L-Leucyl-tRNA. ATP + L-Leucine + tRNA(Leu) <=> AMP + Diphosphate + L-Leucyl-tRNA (R03657, EC 6.1.1.4). Catalysed by leucyl-tRNA synthetase: leuS (MSUIS_03120).
* L-Lysine => L-Lysyl-tRNA. ATP + L-Lysine + tRNA(Lys) <=> AMP + Diphosphate + L-Lysyl-tRNA (R03658, EC 6.1.1.6). Catalysed by lysyl-tRNA synthetase, class II: lysS (MSUIS_02920).
* L-Methionine => L-Methionyl-tRNA. ATP + L-Methionine + tRNA(Met) <=> AMP + Diphosphate + L-Methionyl-tRNA (R03659, EC 6.1.1.10). Catalysed by methionyl-tRNA synthetase: metG (MSUIS_07680).
* L-Phenylalanine => L-Phenylalanyl-tRNA(Phe). ATP + L-Phenylalanine + tRNA(Phe) <=> AMP + Diphosphate + L-Phenylalanyl-tRNA(Phe) (R03660, EC 6.1.1.20). Catalysed by phenylalanyl-tRNA synthetase alpha chain: pheS (MSUIS_00690).
* L-Proline => L-Prolyl-tRNA(Pro). ATP + L-Proline + tRNA(Pro) <=> AMP + Diphosphate + L-Prolyl-tRNA(Pro) (R03661, EC 6.1.1.15). Catalysed by prolyl-tRNA synthetase: proS (MSUIS_00130).
* L-Serine => L-Seryl-tRNA(Ser). ATP + L-Serine + tRNA(Ser) <=> AMP + Diphosphate + L-Seryl-tRNA(Ser) (R03662, EC 6.1.1.11). Catalysed by seryl-tRNA synthetase: serS (MSUIS_08050).
* L-Threonine => L-Threonyl-tRNA(Thr). ATP + L-Threonine + tRNA(Thr) <=> AMP + Diphosphate + L-Threonyl-tRNA(Thr) (R03663, EC 6.1.1.3). Catalysed by threonyl-tRNA synthetase: thrS (MSUIS_07640).
* L-Tryptophan => L-Tryptophanyl-tRNA(Trp). ATP + L-Tryptophan + tRNA(Trp) <=> AMP + Diphosphate + L-Tryptophanyl-tRNA(Trp) (R03664, EC 6.1.1.2). Catalysed by tryptophanyl-tRNA synthetase: trpS (MSUIS_00310).
* L-Valine => L-Valyl-tRNA(Val). ATP + L-Valine + tRNA(Val) <=> AMP + Diphosphate + L-Valyl-tRNA(Val) (R03665, EC 6.1.1.9). Catalysed by valyl-tRNA synthetase: valS (MSUIS_04580).
* L-Aspartate => L-Aspartyl-tRNA(Asp). tRNA(Asp) + L-Aspartate + ATP <=> L-Aspartyl-tRNA(Asp) + Diphosphate + AMP (R05577, EC 6.1.1.12). Catalysed by aspartyl-tRNA synthetase: aspS (MSUIS_03110).
* L-Glutamate => L-Glutamyl-tRNA(Glu). tRNA(Glu) + L-Glutamate + ATP <=> L-Glutamyl-tRNA(Glu) + Diphosphate + AMP (R05578, EC 6.1.1.24). Catalysed by nondiscriminating glutamyl-tRNA synthetase: gltX.
* L-Serine => L-Seryl-tRNA(Sec). ATP + L-Serine + tRNA(Sec) <=> AMP + Diphosphate + L-Seryl-tRNA(Sec) (R08218, EC 6.1.1.11). Catalysed by seryl-tRNA synthetase: serS.

Other genes on the map
* tRNA-Asn: tRNA Asn [K14220]
* tRNA-Asp: tRNA Asp [K14221]
* tRNA-Cys: tRNA Cys [K14222]
* tRNA-Gln: tRNA Gln [K14223]
* tRNA-Glu: tRNA Glu [K14224]
* tRNA-His: tRNA His [K14226]
* tRNA-Phe: tRNA Phe [K14231]
* tRNA-Pro: tRNA Pro [K14232]
* tRNA-Trp: tRNA Trp [K14235]
* tRNA-Tyr: tRNA Tyr [K14236]
* tRNA-Sec: tRNA Sec [K14238]
